Pyrimidine metabolism in an organism or community that the file does not name
Subsystem of SRR9205712.asm1 (Gibbons-Lab/2021_microbiome_course_data), a genome-scale metabolic model of an organism or community that the file does not name. It holds 21 reactions and 8 genes.
The model file names no subsystems; reactions are grouped by the subsystem or pathway that their identifiers have in BiGG, VMH, KEGG or MetaCyc, so a group may be only a fragment of its pathway.

1. DATP:uridine 5'-phosphotransferase, EC 2.7.1.48
   DATP + Uridine => DADP + H+ + UMP  (cytosol)
   Genes: k141_3_62

2. DCMP deaminase, EC 3.5.4.12
   DCMP + H2O + H+ => DUMP + Ammonium  (cytosol)
   Genes: k141_11_31 or k141_59_38

3. DGTP:uridine 5'-phosphotransferase, EC 2.7.1.48
   DGTP + Uridine => DGDP + H+ + UMP  (cytosol)
   Genes: k141_3_62

4. Dihydropyrimidinase, EC 3.5.2.2
   5,6-dihydrouracil + H2O => N-Carbamoyl-beta-alanine + H+  (cytosol)
   Genes: k141_77_160

5. Beta-ureidopropionase, EC 3.5.1.6
   N-Carbamoyl-beta-alanine + H2O + 2 H+ => Beta-Alanine + CO2 + Ammonium  (cytosol)
   Genes: k141_112_24

6. DTTP:uridine 5'-phosphotransferase, EC 2.7.1.48
   DTTP + Uridine => DTDP + H+ + UMP  (cytosol)
   Genes: k141_3_62

7. Pyrimidine-nucleoside phosphorylase (cytosine), EC 2.4.2.2
   Cytosine + Alpha-D-Ribose 1-phosphate <=> Cytidine + Phosphate  (cytosol)

8. DATP:cytidine 5'-phosphotransferase, EC 2.7.1.48
   Cytidine + DATP => CMP + DADP + H+  (cytosol)
   Genes: k141_3_62

9. DCTP:cytidine 5'-phosphotransferase, EC 2.7.1.48
   Cytidine + DCTP => CMP + DCDP + H+  (cytosol)
   Genes: k141_3_62

10. DGTP:cytidine 5'-phosphotransferase, EC 2.7.1.48
   Cytidine + DGTP => CMP + DGDP + H+  (cytosol)
   Genes: k141_3_62

11. DTTP:cytidine 5'-phosphotransferase, EC 2.7.1.48
   Cytidine + DTTP => CMP + DTDP + H+  (cytosol)
   Genes: k141_3_62

12. DUTP:cytidine 5'-phosphotransferase, EC 2.7.1.48
   Cytidine + DUTP <=> CMP + DUDP + H+  (cytosol)
   Genes: k141_3_62

13. ITP:cytidine 5'-phosphotransferase, EC 2.7.1.48
   Cytidine + ITP => CMP + H+ + IDP  (cytosol)
   Genes: k141_3_62 or k141_77_108

14. Pyruvate kinase(5), EC 2.7.1.40
   H+ + IDP + Phosphoenolpyruvate => ITP + Pyruvate  (cytosol)
   Genes: k141_3_293

15. Uridine kinase (ITP:Uridine), EC 2.7.1.48
   ITP + Uridine => H+ + IDP + UMP  (cytosol)
   Genes: k141_3_62 or k141_77_108

16. UTP:cytidine 5'-phosphotransferase, EC 2.7.1.48
   Cytidine + UTP => CMP + H+ + UDP  (cytosol)
   Genes: k141_3_62

17. RNTR3_2
   CTP + Reduced FMN => DCTP + FMN C17H19N4O9P + H2O  (cytosol)
   Genes: k141_57_28

18. DCTP:uridine 5'-phosphotransferase, EC 2.7.1.48
   DCTP + Uridine => DCDP + H+ + UMP  (cytosol)
   Genes: k141_3_62

19. RNTR4_2
   Reduced FMN + UTP => DUTP + FMN C17H19N4O9P + H2O  (cytosol)
   Genes: k141_57_28

20. DUTP:uridine 5'-phosphotransferase, EC 2.7.1.48
   DUTP + Uridine => DUDP + H+ + UMP  (cytosol)
   Genes: k141_3_62

21. UTP:uridine 5'-phosphotransferase, EC 2.7.1.48
   Uridine + UTP => H+ + UDP + UMP  (cytosol)
   Genes: k141_3_62

Genes: k141_112_24, k141_3_62, k141_11_31, k141_59_38, k141_77_160, k141_77_108, k141_3_293, k141_57_28